Methanosaeta_concilii (thepanlab/ProStoichiometric): Reactions with no subsystem
Organism: Methanothrix soehngenii
120 reactions and 2 genes.

reaction | equation | compartment | EC | gene rule | PMID
ACOAD4: Acyl-CoA dehydrogenase (decanoyl-CoA) | Decanoyl-CoA (n-C10:0CoA) + NAD+ => Trans-Dec-2-enoyl-CoA + H+ + NADH | cytosol | 1.3.99.3 | - | -
ARGDI_1: Arginine deiminase | L-Arginine + H2O => L-Citrulline + H+ + Ammonia | cytosol | - | CP002565_1_1748 | -
CBMK4: Carbamate kinase | ATP + CO2 + Ammonia => ADP + Carbamoyl phosphate + H+ | cytosol | - | CP002565_1_1933 | -
aratyr3: Aromatic amino acid aminotransferase tyrosine | Phenylpyruvate + L-Tyrosine <=> 3-(4-Hydroxyphenyl)pyruvate + L-Phenylalanine | cytosol | - | - | -
aratyr4: Aromatic amino acid aminotransferase tyrosine | Indolepyruvate + L-Tyrosine <=> 3-(4-Hydroxyphenyl)pyruvate + L-Tryptophan | cytosol | - | - | -
Growth: Biomass reaction | 0.000223 10-Formyltetrahydrofolate + 0.513689 L-Alanine + 0.000223 S-Adenosyl-L-methionine + 0.295792 L-Arginine + 0.241055 L-Asparagine + 0.241055 L-Aspartate + 54.1248 ATP + 0.005205 Calcium + 0.005205 Chloride + 0.000576 CoA + 0.0001 Co2+ + 0.133508 CTP + 0.000709 Copper + 0.09158 L-Cysteine + 0.026166 DATP + 0.027017 DCTP + 0.027017 DGTP + 0.026166 DTTP + 0.000223 FAD + 0.006715 Fe2+ + 0.007808 Iron (Fe3+) + 0.26316 L-Glutamine + 0.26316 L-Glutamate + 0.612638 Glycine + 0.215096 GTP + 48.6015 H2O + 0.094738 L-Histidine + 0.290529 L-Isoleucine + 0.195193 Potassium + 0.450531 L-Leucine + 0.343161 L-Lysine + 0.153686 L-Methionine + 0.008675 Magnesium + 0.000223 5,10-Methylenetetrahydrofolate + 0.000691 Manganese + 0.0001 Menaquinol 8 + 0.001831 NAD+ + 0.000447 NADP+ + 0.185265 L-Phenylalanine + 0.221055 L-Proline + 0.000223 Pyridoxal 5'-phosphate + 0.000223 Riboflavin C17H20N4O6 + 0.215792 L-Serine + 0.004338 Sulfate + 0.000223 5,6,7,8-Tetrahydrofolate + 0.000223 Thiamine diphosphate + 0.253687 L-Threonine + 0.056843 L-Tryptophan + 0.137896 L-Tyrosine + 0.1 Undecaprenyl-diphospho-N-acetylmuramoyl-(N-acetylglucosamine)-L-ala-D-glu-meso-2,6-diaminopimeloyl-D-ala-D-ala + 0.144104 UTP + 0.423162 L-Valine + 0.000341 Zinc => 53.95 ADP + 53.95 H+ + 53.9457 Phosphate + 0.773903 Diphosphate | cytosol | - | - | -
EX_4abz_e: 4 Aminobenzoate exchange | 4-Aminobenzoate <=> | extracellular space | - | - | -
EX_5mdru1p_e | 5-Methylthio-5-deoxy-D-ribulose 1-phosphate <=> | extracellular space | - | - | -
EX_LalaDgluMdapDala_e: L-alanine-D-glutamate-meso-2,6-diaminoheptanedioate-D-alanine exchange | L-alanine-D-glutamate-meso-2,6-diaminoheptanedioate-D-alanine <=> | extracellular space | - | - | -
EX_LalaDgluMdap_e: L-alanine-D-glutamate-meso-2,6-diaminoheptanedioate exchange | L-alanine-D-glutamate-meso-2,6-diaminoheptanedioate <=> | extracellular space | - | - | -
EX_R3hdec4e_e: R  3 Hydroxy 4Z decenic acid exchange | 3 Hydroxy 4Z decenic acid <=> | extracellular space | - | - | -
EX_R_3hdcaa_e: R  3 hydroxydecanoic acid exchange | 3 hydroxydecanoic acid <=> | extracellular space | - | - | -
EX_R_3hocta_e: R  3 hydroxyoctanoic acid exchange | 3 hydroxyoctanoic acid <=> | extracellular space | - | - | -
EX_acac_e: Acetoacetate exchange | Acetoacetate <=> | extracellular space | - | - | -
EX_acald_e: Acetaldehyde exchange | Acetaldehyde <=> | extracellular space | - | - | -
EX_acmana_e: N-Acetyl-D-mannosamine exchange | N-Acetyl-D-mannosamine <=> | extracellular space | - | - | -
EX_actn__R_e: EX actn R LPAREN e RPAREN | R Acetoin <=> | extracellular space | - | - | -
EX_ala_L_asp__L_e: Ala L asp L exchange | Ala L asp L <=> | extracellular space | - | - | -
EX_ala_L_glu__L_e: Ala L glu L exchange | Ala L glu L <=> | extracellular space | - | - | -
EX_ala__L_e: L-Alanine exchange | L-Alanine <=> | extracellular space | - | - | -
EX_alaala_e: D-Alanyl-D-alanine exchange | D-Alanyl-D-alanine <=> | extracellular space | - | - | -
EX_arg__L_e: L-Arginine exchange | L-Arginine <=> | extracellular space | - | - | -
EX_asn__L_e: L-Asparagine exchange | L-Asparagine <=> | extracellular space | - | - | -
EX_aso3_e: Arsenite exchange | Arsenite <=> | extracellular space | - | - | -
EX_aso4_e: Arsenate exchange | Arsenate <=> | extracellular space | - | - | -
EX_bhb_e: (R)-3-Hydroxybutanoate transport via H+ symport | (R)-3-Hydroxybutanoate <=> | extracellular space | - | - | -
EX_bz_e: Benzoate exchange | Benzoate <=> | extracellular space | - | - | -
EX_ca2_e: Calcium exchange | Calcium <=> | extracellular space | 3.6.3.8 | - | -
EX_cell4_e: Cellulose (n=4 repeating units) exchange | Cellulose (n=4 repeating units) <=> | extracellular space | - | - | -
EX_cellb_e: Cellobiose exchange | Cellobiose <=> | extracellular space | - | - | -
EX_cgly_e: Cys-Gly exchange | Cys Gly <=> | extracellular space | - | - | -
EX_chor_e: Chorismate exchange | Chorismate <=> | extracellular space | - | - | -
EX_cit_e: Citrate exchange | Citrate <=> | extracellular space | - | - | -
EX_cl_e: Chloride exchange | Chloride <=> | extracellular space | - | - | -
EX_co2_e: CO2 exchange | CO2 <=> | extracellular space | - | - | -
EX_co_e: EX co LPAREN e RPAREN | Carbon monoxide <=> | extracellular space | - | - | -
EX_cobalt2_e: Co2+ exchange | Co2+ <=> | extracellular space | - | - | -
EX_cu2_e: Cu2+ exchange | Copper <=> | extracellular space | - | - | -
EX_dca_e: Decanoate (n-C10:0) exchange | Decanoate (n-C10:0) <=> | extracellular space | - | - | -
EX_dcyt_e: Deoxycytidine exchange | Deoxycytidine <=> | extracellular space | - | - | -
EX_dhap_e: Exchange of glycerone phosphate(2-) | Dihydroxyacetone phosphate <=> | extracellular space | - | - | -
EX_drib_e: Deoxy D Ribose exchange | Deoxyribose <=> | extracellular space | - | - | -
EX_fad_e: Exchange of Flavin adenine dinucleotide oxidized | FAD <=> | extracellular space | - | - | -
EX_fe2_e: Fe2+ exchange | Fe2+ <=> | extracellular space | - | - | -
EX_fe3_e: Fe3+ exchange | Iron (Fe3+) <=> | extracellular space | - | - | -
EX_fe3pyovd_kt_e: Ferrypyoverdine  P putida KT2440 specific  exchange | Ferrypyoverdine P putida KT2440 specific <=> | extracellular space | - | - | -
EX_fmn_e: FMN exchange | FMN C17H19N4O9P <=> | extracellular space | - | - | -
EX_for_e: Formate exchange | Formate <=> | extracellular space | - | - | -
EX_fuc_e | L-fuculose <=> | extracellular space | - | - | -
EX_g3pg_e: Glycerophosphoglycerol exchange | Glycerophosphoglycerol <=> | extracellular space | - | - | -
EX_gal_e: D-Galactose exchange | D-Galactose <=> | extracellular space | - | - | -
EX_gcald_e: Glycolaldehyde exchange | Glycolaldehyde <=> | extracellular space | - | - | -
EX_gly_asn__L_e: Gly asn L exchange | Gly asn L <=> | extracellular space | - | - | -
EX_gly_asp__L_e: Gly asp L exchange | Gly asp L <=> | extracellular space | - | - | -
EX_gly_e: Glycine exchange | Glycine <=> | extracellular space | - | - | -
EX_gly_glu__L_e: Gly glu L exchange | Gly glu L <=> | extracellular space | - | - | -
EX_gly_phe_e: Gly-Phe exchange | Gly-Phe <=> | extracellular space | - | - | -
EX_gly_pro__L_e: Gly pro L exchange | Gly pro L C7H12N2O3 <=> | extracellular space | - | - | -
EX_gly_tyr_e: Gly-tyr exchange | Gly-Tyr <=> | extracellular space | - | - | -
EX_glyald_e: D-Glyceraldehyde exchange | D-Glyceraldehyde <=> | extracellular space | - | - | -
EX_glyb_e: Glycine betaine exchange | Glycine betaine <=> | extracellular space | - | - | -
EX_glyc_e: Glycerol exchange | Glycerol <=> | extracellular space | - | - | -
EX_gmp_e: GMP exchange | GMP <=> | extracellular space | - | - | -
EX_gthrd_e: Reduced glutathione exchange | Reduced glutathione <=> | extracellular space | - | - | -
EX_gua_e: Guanine exchange | Guanine <=> | extracellular space | - | - | -
EX_h2o_e: H2O exchange | H2O <=> | extracellular space | - | - | -
EX_h2s_e: Hydrogen sulfide exchange | Hydrogen sulfide <=> | extracellular space | - | - | -
EX_h_e: H+ exchange | H+ <=> | extracellular space | - | - | -
EX_ham_e | Hydroxylamine <=> | extracellular space | - | - | -
EX_hdca_e: Hexadecanoate (n-C16:0) exchange | Hexadecanoate (n-C16:0) <=> | extracellular space | - | - | -
EX_hom__L_e: L-Homoserine exchange | L-Homoserine <=> | extracellular space | - | - | -
EX_hxa_e: Hexanoate (n-C6:0) exchange | Hexanoate (n-C6:0) <=> | extracellular space | - | - | -
EX_ile__L_e: L-Isoleucine exchange | L-Isoleucine <=> | extracellular space | - | - | -
EX_inost_e: Myo-Inositol exchange | Myo-Inositol <=> | extracellular space | - | - | -
EX_k_e: K+ exchange | Potassium <=> | extracellular space | - | - | -
EX_leu__L_e: L-Leucine exchange | L-Leucine <=> | extracellular space | - | - | -
EX_lys__L_e: L-Lysine exchange | L-Lysine <=> | extracellular space | - | - | -
EX_man1p_e: D Mannose 1 phosphate exchange | D-Mannose 1-phosphate <=> | extracellular space | - | - | -
EX_meoh_e: Methanol exchange | Methanol <=> | extracellular space | - | - | -
EX_met_L_ala__L_e: Met L ala L exchange | Met L ala L C8H16N2O3S <=> | extracellular space | - | - | -
EX_mg2_e: Mg exchange | Magnesium <=> | extracellular space | - | - | -
EX_mn2_e: Mn2+ exchange | Manganese <=> | extracellular space | - | - | -
EX_mobd_e: Molybdate exchange | Molybdate <=> | extracellular space | - | - | -
EX_nh4_e: Ammonia exchange | Ammonium <=> | extracellular space | - | - | -
EX_nmn_e: NMN exchange | NMN <=> | extracellular space | - | - | -
EX_no2_e: Nitrite exchange | Nitrite <=> | extracellular space | - | - | -
EX_no3_e: Nitrate exchange | Nitrate <=> | extracellular space | - | - | -
EX_o2_e: O2 exchange | O2 <=> | extracellular space | - | - | -
EX_ocdcea_e: Octadecenoate (n-C18:1) exchange | Octadecenoate (n-C18:1) <=> | extracellular space | - | - | -
EX_octa_e: Octanoate (n-C8:0) exchange | Octanoate (n-C8:0) <=> | extracellular space | - | - | -
EX_orn_e: Ornithine exchange | Ornithine <=> | extracellular space | - | - | -
EX_oxa_e: Oxalate exchange | Oxalate <=> | extracellular space | - | - | -
EX_pacald_e: Phenylacetaldehyde exchange | Phenylacetaldehyde <=> | extracellular space | - | - | -
EX_peamn_e: Phenethylamine exchange | Phenethylamine <=> | extracellular space | - | - | -
EX_pi_e: Phosphate exchange | Phosphate <=> | extracellular space | - | - | -
EX_pro__L_e: L-Proline exchange | L-Proline <=> | extracellular space | - | - | -
EX_prohisglu_e | Proline-histidine-glutamine tripeptide <=> | extracellular space | - | - | -
EX_ptrc_e: Putrescine exchange | Putrescine <=> | extracellular space | - | - | -
EX_pyovd_kt_e: Pyoverdine  P putida specific  exchange | Pyoverdine P putida specific <=> | extracellular space | - | - | -
EX_quin_e: Quinate exchange | Quinate <=> | extracellular space | - | - | -
EX_rib__D_e: D-Ribose exchange | D-Ribose <=> | extracellular space | - | - | -
EX_rmn_e: L-Rhamnose exchange | L-Rhamnose <=> | extracellular space | - | - | -
EX_s_e: EX s LPAREN e RPAREN | Sulfur <=> | extracellular space | - | - | -
EX_serglugly_e | Serine-glutamine-glycine tripeptide <=> | extracellular space | - | - | -
EX_so3_e: Sulfite exchange | Sulfite <=> | extracellular space | - | - | -
EX_so4_e: Sulfate exchange | Sulfate <=> | extracellular space | - | - | -
EX_spmd_e: Spermidine exchange | Spermidine <=> | extracellular space | - | - | -
EX_taur_e: Taurine exchange | Taurine <=> | extracellular space | - | - | -
EX_thm_e: Thiamin exchange | Thiamin <=> | extracellular space | - | - | -
EX_thr__L_e: L-Threonine exchange | L-Threonine <=> | extracellular space | - | - | -
EX_thym_e: Thymine exchange | Thymine <=> | extracellular space | - | - | -
EX_trp__L_e: L-Tryptophan exchange | L-Tryptophan <=> | extracellular space | - | - | -
EX_tsul_e: Thiosulfate exchange | Thiosulfate <=> | extracellular space | - | - | -
EX_uaccg_e | UDP-N-acetyl-3-O-(1-carboxyvinyl)-D-glucosamine <=> | extracellular space | - | - | -
EX_udcpp_e: Undecaprenyl phosphate exchange | Undecaprenyl phosphate <=> | extracellular space | - | - | -
EX_ump_e: UMP exchange | UMP <=> | extracellular space | - | - | -
EX_urea_e: Urea exchange | Urea <=> | extracellular space | - | - | -
EX_val__L_e: L-Valine exchange | L-Valine <=> | extracellular space | - | - | -
EX_xyl__D_e: D-Xylose exchange | D-Xylose <=> | extracellular space | - | - | -
EX_zn2_e: Zinc exchange | Zinc <=> | extracellular space | - | - | -

Genes: CP002565_1_1748, CP002565_1_1933